AGORA2 Escherichia coli KTE117: Fatty acid oxidation
Organism: Escherichia coli KTE117
21 reactions and 21 genes.

1. acetyl-CoA C-acyltransferase (butanoyl-CoA) (r) (ACACT2r), EC 2.3.1.16
   Acetyl-CoA + Butanoyl-CoA <-> 3-Oxohexanoyl-CoA + CoA  (cytosol)
   Genes: (WP_000438747.1 or WIG_RS02965 or WIG_RS10145 or WP_001613539.1) or (WIG_RS07890 or WIG_RS10145 or WIG_RS02965 or WP_000656026.1)

2. acetyl-CoA C-acyltransferase (hexanoyl-CoA) (r) (ACACT3r), EC 2.3.1.16
   Acetyl-CoA + Hexanoyl-CoA (n-C6:0CoA) <-> 3-Oxooctanoyl-CoA + CoA  (cytosol)
   Genes: WP_000438747.1 or WIG_RS10145 or WIG_RS02965 or WP_001613539.1

3. acetyl-CoA C-acyltransferase (octanoyl-CoA) (r) (ACACT4r), EC 2.3.1.16
   Acetyl-CoA + Octanoyl-CoA (n-C8:0CoA) <-> 3-Oxodecanoyl-CoA + CoA  (cytosol)
   Genes: WP_000438747.1 or WIG_RS10145 or WIG_RS02965 or WP_001613539.1

4. acetyl-CoA C-acyltransferase (decanoyl-CoA) (r) (ACACT5r), EC 2.3.1.16
   Acetyl-CoA + Decanoyl-CoA (n-C10:0CoA) <-> 3-Oxododecanoyl-CoA + CoA  (cytosol)
   Genes: WP_001613539.1 or WP_000438747.1 or WIG_RS02965 or WIG_RS10145

5. acetyl-CoA C-acyltransferase (dodecanoyl-CoA) (r) (ACACT6r), EC 2.3.1.16
   Acetyl-CoA + Dodecanoyl-CoA (n-C12:0CoA) <-> 3-Oxotetradecanoyl-CoA + CoA  (cytosol)
   Genes: WP_001613539.1 or WP_000438747.1 or WIG_RS02965 or WIG_RS10145

6. acetyl-CoA C-acyltransferase (tetradecanoyl-CoA) (r) (ACACT7r), EC 2.3.1.16
   Acetyl-CoA + Tetradecanoyl-CoA (n-C14:0CoA) <-> 3-oxopalmitoyl-CoA(4-) + CoA  (cytosol)
   Genes: WIG_RS10145 or WP_000438747.1 or WIG_RS02965 or WP_001613539.1

7. O-Acylcarnitine acylhydrolase (ACAH)
   H2O + O-Acylcarnitine <-> R total + L-Carnitine + H+  (cytosol)
   Genes: WP_000815435.1 or WIG_RS18105

8. crotonobetainyl-CoA: carnitine CoA transferase (CRNCBCT), EC 2.8.3.21
   L-Carnitine + crotonobetainyl-CoA <-> L-Carnitinyl-CoA + crotonobetaine  (cytosol)
   Genes: WIG_RS21645

9. Butyrobetainyl-CoA conversion to crotonobetainyl-CoA (BBTCOAOX)
   gamma-butyrobetainyl-CoA + NAD+ <-> crotonobetainyl-CoA + H+ + NADH  (cytosol)

10. Acylcoa Hydrolase, Cis, Cis-11, 14-Eicosadienoyl Coenzyme A (CE4843HYDc)
   cis,cis-11,14-eicosadienoyl-CoA + H2O -> CoA + Cis,Cis-11,14-Eicosadienoic Acid + H+  (cytosol)
   Genes: WP_001612479.1 or WIG_RS11030 or WIG_RS20170

11. (13Z,16Z)-Docosadi-13,16-enoyl-CoA hydrolase (DCOAH)
   (13Z,16Z)-Docosadi-13,16-enoyl-CoA + H2O <-> CoA + 13,16-Docosadienoic acid + 2 H+  (cytosol)
   Genes: WP_001612479.1 or WIG_RS11030 or WIG_RS20170

12. fatty-acyl-ACP hydrolase (FA80ACPHi), EC 3.1.2.21
   H2O + Octanoyl-ACP (n-C8:0ACP) -> acyl carrier protein + H+ + octanoate (n-C8:0)  (cytosol)
   Genes: WIG_RS20170 or WIG_RS11030 or WP_001612479.1

13. Acetyl Coenzyme A Acp Transacylase (ACOATA), EC 2.3.1.38
   acyl carrier protein + Acetyl-CoA <-> Acetyl-ACP + CoA  (cytosol)
   Genes: WIG_RS16535 and WIG_RS16515

14. fatty-acyl-ACP hydrolase (FAACPH)
   Decanoyl-ACP (n-C10:0ACP) + H2O <-> acyl carrier protein + caprate + H+  (cytosol)
   Genes: WIG_RS20170 or WIG_RS11030 or WP_001612479.1

15. Malonyl Coenzyme A-Acp Transacylase (MCOATA), EC 2.3.1.85
   acyl carrier protein + Malonyl-CoA <-> CoA + Malonyl-[acyl-carrier protein]  (cytosol)
   Genes: WIG_RS16530

16. (3S)-3-Hydroxyacyl-CoA:NAD+ oxidoreductase (HACLCOAOR)
   (S)-3-Hydroxyacyl-CoA + NAD+ <-> 3-Oxoacyl-CoA + H+ + NADH  (cytosol)
   Genes: WIG_RS10150 or WIG_RS02960

17. Palmitoyl Coenzyme A Hydrolase (HMR_0366), EC 3.1.2.2
   clupanodonyl CoA + H2O -> clupanodonic acid + CoA + H+  (cytosol)
   Genes: WIG_RS20170 or WIG_RS11030 or WP_001612479.1

18. Palmitoyl Coenzyme A Hydrolase (HMR_0382), EC 3.1.2.2
   11Z,14Z,17Z-Eicosatrienoyl Coenzyme A + H2O -> 11,14,17-Eicosatrienoic acid + CoA + H+  (cytosol)
   Genes: WIG_RS11030 or WIG_RS20170 or WP_001612479.1

19. Palmitoyl Coenzyme A Hydrolase (HMR_0414), EC 3.1.2.2
   adrenyl coenzyme A + H2O -> adrenic acid + CoA + H+  (cytosol)
   Genes: WIG_RS20170 or WIG_RS11030 or WP_001612479.1

20. Palmitoyl-CoA:retinol O-acyltransferase (PCOAAT)
   O2 + Palmitoyl-CoA (n-C16:0CoA) + All-trans-Retinol -> Retinyl Palmitate + CoA + H2O  (cytosol)
   Genes: WP_001613576.1 or WIG_RS10365 or WP_000086722.1

21. (5-Glutamyl)-Peptide:Amino-Acid 5-Glutamyltransferase Arachidonic Acid Metabolism (r0641), EC 3.4.19.14
   H2O + leukotriene C4(2-) <-> L-glutamate + Leukotriene D4  (cytosol)
   Genes: WP_001612699.1

Genes: WP_000438747.1, WIG_RS02965, WIG_RS10145, WP_001613539.1, WIG_RS07890, WP_000656026.1, WP_000815435.1, WIG_RS18105, WIG_RS16535, WIG_RS16515, WP_001612479.1, WIG_RS11030, WIG_RS20170, WIG_RS21645, WIG_RS10150, WIG_RS02960, WIG_RS16530, WP_001613576.1, WIG_RS10365, WP_000086722.1, WP_001612699.1